Purine metabolism in Megamonas hypermegale ART12/1
Subsystem of Path2Models BMID000000142350, a genome-scale metabolic model of Megamonas hypermegale ART12/1. It holds 64 reactions and 41 genes.
The model assigns no subsystems; reactions are grouped by the KEGG pathway of their KEGG reaction, so a group may be only a fragment of its pathway. Arrows are two-way because the pipeline did not curate directions.

reaction | equation | compartment | EC | gene rule | PMID
MNXR4545_i: ATP:pyruvate 2-O-phosphotransferase | pyruvate + ATP <=> H(+) + ADP + phosphoenolpyruvate | intracellular | 2.7.1.40 | MHY_27530 | -
MNXR59149_i: GTP:pyruvate 2-O-phosphotransferase | H(+) + pyruvate + GTP <=> H(+) + GDP(2-) + phosphoenolpyruvate | intracellular | 2.7.1.40 | MHY_27530 | -
MNXR54990_i: IMP:L-aspartate ligase (GDP-forming) | H(+) + IMP(2-) + L-aspartate(1-) + GTP <=> 2 H(+) + GDP(2-) + N(6)-(1,2-dicarboxylatoethyl)-AMP(4-) + phosphate | intracellular | 6.3.4.4 | MHY_06580 | -
MNXR514_i: N6-(1,2-dicarboxyethyl)AMP AMP-lyase (fumarate-forming) | AMP + fumarate(2-) <=> N(6)-(1,2-dicarboxylatoethyl)-AMP(4-) | intracellular | 4.3.2.2 | MHY_06590 | -
MNXR55568_i: ATP:GMP phosphotransferase | H(+) + GMP(3-) + ATP <=> GDP(2-) + ADP | intracellular | 2.7.4.8 | MHY_10470 | -
MNXR59154_i: polyribonucleotide:phosphate guanylyltransferase | A 3'-phosphopolynucleotide + phosphate <=> GDP(2-) + A 3'-phosphopolynucleotide | intracellular | 2.7.7.8 | MHY_03750 | -
MNXR59152_i: polyribonucleotide:phosphate adenylyltransferase | A 3'-phosphopolynucleotide + phosphate <=> A 3'-phosphopolynucleotide + ADP | intracellular | 2.7.7.8 | MHY_03750 | -
MNXR59150_i: ATP:polynucleotide adenylyltransferase | ATP + A 3'-phosphopolynucleotide <=> diphosphate(3-) + A 3'-phosphopolynucleotide | intracellular | 2.7.7.19, 2.7.7.48, 2.7.7.6 | MHY_10450 or MHY_18290 or MHY_19160 or MHY_20210 | -
MNXR59156_i: GTP:RNA guanylyltransferase (DNA-directed) | A 3'-phosphopolynucleotide + GTP <=> diphosphate(3-) + A 3'-phosphopolynucleotide | intracellular | 2.7.7.48, 2.7.7.6 | MHY_10450 or MHY_18290 or MHY_19160 or MHY_20210 | -
MNXR55597_i: 5-phosphoribosylamine:diphosphate phospho-alpha-D-ribosyltransferase (glutamate-amidating) | H2O + L-glutamine zwitterion + 5-phosphoribosyl diphosphate <=> diphosphate(3-) + 5-phosphonato-D-ribosylaminium(1-) + L-glutamate | intracellular | 2.4.2.14 | MHY_10270 or MHY_10280 | -
MNXR32727_i: Xanthosine-5'-phosphate:L-glutamine amido-ligase (AMP-forming) | H2O + 5'-xanthylate(2-) + ATP + L-glutamine zwitterion <=> 2 H(+) + diphosphate(3-) + GMP(3-) + AMP + L-glutamate | intracellular | 6.3.4.1, 6.3.5.2 | MHY_17100 | -
MNXR2788_i: Xanthosine-5'-phosphate:ammonia ligase (AMP-forming) | 2 H(+) + diphosphate(3-) + GMP(3-) + AMP <=> NH4(+) + 5'-xanthylate(2-) + ATP | intracellular | 6.3.4.1, 6.3.5.2 | MHY_17100 | -
MNXR56050_i: XMP:pyrophosphate phosphoribosyltransferase | 9H-xanthine + 5-phosphoribosyl diphosphate <=> diphosphate(3-) + 5'-xanthylate(2-) | intracellular | 2.4.2.22, 2.4.2.8 | MHY_22790 or MHY_25190 | -
MNXR14582_i: Deoxyadenosine 5'-triphosphate:DNA deoxynucleotidyltransferase (DNA-directed) | diphosphate(3-) + DNA <=> dATP + DNA | intracellular | 2.7.7.7 | MHY_05960 or MHY_07340 or MHY_07360 or MHY_07620 or MHY_08750 or MHY_10050 or MHY_18960 or MHY_19350 or MHY_21200 | -
MNXR4645_i: 2'-Deoxyadenosine 5'-triphosphate:oxydized-thioredoxin 2'-oxidoreductase | thioredoxin + ATP <=> thioredoxin disulfide + H2O + dATP | intracellular | 1.17.4.2 | MHY_03300 | -
MNXR59224_i: dATP:pyruvate 2-O-phosphotransferase | pyruvate + dATP <=> H(+) + dADP + phosphoenolpyruvate | intracellular | 2.7.1.40 | MHY_27530 | -
MNXR55198_i: ATP:dAMP phosphotransferase | dADP + ADP <=> ATP + dAMP | intracellular | 2.7.4.11, 2.7.4.3 | MHY_20280 | -
MNXR3879_i: 2'-Deoxyadenosine 5'-monophosphate phosphohydrolase | H2O + dAMP <=> 2'-deoxyadenosine + phosphate | intracellular | 3.1.3.5 | MHY_23110 | -
MNXR4523_i: Deoxyadenosine:orthophosphate ribosyltransferase | adenine + 2-deoxy-alpha-D-ribose 1-phosphate(2-) <=> 2'-deoxyadenosine + phosphate | intracellular | 2.4.2.1, 2.4.2.4 | MHY_28570 | -
MNXR1405_i: ATP:deoxyadenosine 5'-phosphotransferase | H(+) + dAMP + ADP <=> ATP + 2'-deoxyadenosine | intracellular | 2.7.1.74, 2.7.1.76 | MHY_23110 | -
MNXR55765_i: ATP:dADP phosphotransferase | ATP + dADP <=> dATP + ADP | intracellular | 2.7.4.6 | MHY_27530 | -
MNXR59293_i: dGTP:pyruvate 2-O-phosphotransferase | pyruvate + dGTP(3-) <=> H(+) + dGDP + phosphoenolpyruvate | intracellular | 2.7.1.40 | MHY_27530 | -
MNXR55214_i: ATP:dGMP phosphotransferase | dGDP + ADP <=> ATP + dGMP(2-) | intracellular | 2.7.4.12, 2.7.4.8 | MHY_10470 | -
MNXR3881_i: 2'-Deoxyguanosine 5'-monophosphate phosphohydrolase | H2O + dGMP(2-) <=> 2'-deoxyguanosine + phosphate | intracellular | 3.1.3.2, 3.1.3.31, 3.1.3.5, 3.1.3.6, 3.6.1.11 | MHY_23110 | -
MNXR4525_i: Deoxyguanosine:orthophosphate ribosyltransferase | guanine + 2-deoxy-alpha-D-ribose 1-phosphate(2-) <=> 2'-deoxyguanosine + phosphate | intracellular | 2.4.2.1, 2.4.2.4 | MHY_28570 | -
MNXR1527_i: ATP:deoxyguanosine 5'-phosphotransferase | H(+) + dGMP(2-) + ADP <=> ATP + 2'-deoxyguanosine | intracellular | 2.7.1.113, 2.7.1.74 | MHY_23110 | -
MNXR3894_i: 2'-Deoxyguanosine 5'-triphosphate diphosphohydrolase | H2O + dGTP(3-) <=> H(+) + diphosphate(3-) + dGMP(2-) | intracellular | 3.5.4.25, 3.6.1.-, 3.6.1.19, 3.6.1.23, 3.6.1.55, 3.6.1.56 | MHY_23000 | -
MNXR55640_i: IMP:diphosphate phospho-D-ribosyltransferase | hypoxanthine + 5-phosphoribosyl diphosphate <=> diphosphate(3-) + IMP(2-) | intracellular | 2.4.2.8 | MHY_22790 | -
MNXR3873_i: Inosine 5'-monophosphate phosphohydrolase | inosine + phosphate <=> IMP(2-) + H2O | intracellular | 3.1.3.1, 3.1.3.31, 3.1.3.5 | MHY_23110 | -
MNXR3904_i: Inosine 5'-triphosphate pyrophosphohydrolase | H2O + ITP(3-) <=> H(+) + diphosphate(3-) + IMP(2-) | intracellular | 3.6.1.-, 3.6.1.19, 3.6.1.8 | MHY_23000 | -
MNXR3099_i: IMP 1,2-hydrolase (decyclizing) | IMP(2-) + H2O <=> 5-formamido-1-(5-phospho-D-ribosyl)imidazole-4-carboxamide(2-) | intracellular | 2.1.2.3, 3.5.4.10 | MHY_05740 or MHY_10230 | -
MNXR588_i: 10-Formyltetrahydrofolate:5'-phosphoribosyl-5-amino-4-imidazolecarboxamide formyltransferase | 10-formyltetrahydrofolate(2-) + 5-amino-1-(5-phospho-D-ribosyl)imidazole-4-carboxamide(2-) <=> 5-formamido-1-(5-phospho-D-ribosyl)imidazole-4-carboxamide(2-) + (6S)-5,6,7,8-tetrahydrofolate | intracellular | 2.1.2.3 | MHY_05740 or MHY_10230 or MHY_10240 or MHY_18040 | -
MNXR589_i: 5-formaminoimidazole-4-carboxamide-1-beta-D-ribofuranosyl 5'-monophosphate synthetase | ATP + 5-amino-1-(5-phospho-D-ribosyl)imidazole-4-carboxamide(2-) + formate <=> 5-formamido-1-(5-phospho-D-ribosyl)imidazole-4-carboxamide(2-) + ADP + phosphate | intracellular | 6.3.4.- | MHY_05740 or MHY_10230 | -
MNXR2551_i: 10-Formyltetrahydrofolate:5'-phosphoribosylglycinamide formyltransferase | H(+) + N(2)-formyl-N(1)-(5-phospho-D-ribosyl)glycinamide(2-) + (6S)-5,6,7,8-tetrahydrofolate <=> 10-formyltetrahydrofolate(2-) + N(1)-(5-phospho-D-ribosyl)glycinamide(1-) | intracellular | 2.1.2.2 | MHY_10240 or MHY_05740 or MHY_10230 or MHY_18040 | -
MNXR4421_i: 5-Phospho-D-ribosylamine:glycine ligase (ADP-forming) | H(+) + N(1)-(5-phospho-D-ribosyl)glycinamide(1-) + ADP + phosphate <=> glycine + ATP + 5-phosphonato-D-ribosylaminium(1-) | intracellular | 6.3.4.13 | MHY_10190 | -
MNXR56494_i: 5'-Inosinate phosphoribohydrolase | hypoxanthine + D-ribose 5-phosphate <=> IMP(2-) + H2O | intracellular | 3.2.2.12 | MHY_22790 | -
MNXR55611_i: GMP:diphosphate 5-phospho-alpha-D-ribosyltransferase | guanine + 5-phosphoribosyl diphosphate <=> diphosphate(3-) + GMP(3-) | intracellular | 2.4.2.22, 2.4.2.7, 2.4.2.8 | MHY_22790 or MHY_25190 | -
MNXR3882_i: Guanosine 5'-monophosphate phosphohydrolase | guanosine + phosphate <=> GMP(3-) + H2O | intracellular | 3.1.3.1, 3.1.3.2, 3.1.3.25, 3.1.3.31, 3.1.3.5, 3.1.3.6, 3.6.1.11 | MHY_23110 | -
MNXR3897_i: GTP diphosphohydrolase (diphosphate-forming) | H2O + GTP <=> H(+) + diphosphate(3-) + GMP(3-) | intracellular | 3.5.4.25, 3.6.1.19, 3.6.1.55, 3.6.1.8, 3.6.1.9 | MHY_23000 | -
MNXR14583_i: Deoxyguanosine 5'-triphosphate:DNA deoxynucleotidyltransferase (DNA-directed) | diphosphate(3-) + DNA <=> dGTP(3-) + DNA | intracellular | 2.7.7.7 | MHY_05960 or MHY_07340 or MHY_07360 or MHY_07620 or MHY_08750 or MHY_10050 or MHY_18960 or MHY_19350 or MHY_21200 | -
MNXR4647_i: 2'-Deoxyguanosine 5'-triphosphate:oxydized-thioredoxin 2'-oxidoreductase | thioredoxin + GTP <=> thioredoxin disulfide + H2O + dGTP(3-) | intracellular | 1.17.4.2 | MHY_03300 | -
MNXR55762_i: ATP:dGDP phosphotransferase | H(+) + ATP + dGDP <=> dGTP(3-) + ADP | intracellular | 2.7.4.6 | MHY_27530 | -
MNXR3896_i: XTP pyrophosphohydrolase | H(+) + diphosphate(3-) + 5'-xanthylate(2-) <=> XTP(3-) + H2O | intracellular | 3.6.1.-, 3.6.1.19 | MHY_23000 | -
MNXR55792_i: 2'-Deoxyinosine-5'-triphosphate pyrophosphohydrolase | dITP + H2O <=> H(+) + diphosphate(3-) + dIMP | intracellular | 3.6.1.-, 3.6.1.19 | MHY_23000 | -
MNXR3872_i: Xanthosine 5'-phosphate phosphohydrolase | H2O + 5'-xanthylate(2-) <=> xanthosine + phosphate | intracellular | 3.1.3.5 | MHY_23110 | -
MNXR4528_i: Xanthosine:orthophosphate ribosyltransferase | 9H-xanthine + alpha-D-ribose 1-phosphate(2-) <=> xanthosine + phosphate | intracellular | 2.4.2.-, 2.4.2.1 | MHY_28570 | -
MNXR55757_i: ATP:GDP phosphotransferase | H(+) + GTP + ADP <=> ATP + GDP(2-) | intracellular | 2.7.4.6, 2.7.4.8 | MHY_27530 | -
MNXR55861_i: ATP:D-ribose-5-phosphate diphosphotransferase | H(+) + AMP + 5-phosphoribosyl diphosphate <=> ATP + D-ribose 5-phosphate | intracellular | 2.7.6.1 | MHY_04550 | -
MNXR55844_i: D-Ribose 1,5-phosphomutase | alpha-D-ribose 1-phosphate(2-) <=> D-ribose 5-phosphate | intracellular | 5.4.2.2, 5.4.2.7 | MHY_18400 | -
MNXR55853_i: 2-(Formamido)-N1-(5-phosphoribosyl)acetamidine cyclo-ligase (ADP-forming) | H(+) + ATP + 2-(Formamido)-N1-(5-prime-phosphoribosyl)acetamidine <=> H(+) + 5-amino-1-(5-phosphonato-D-ribosyl)imidazol-3-ium + ADP + phosphate | intracellular | 6.3.3.1 | MHY_10260 | -
MNXR515_i: 1-(5'-Phosphoribosyl)-5-amino-4-(N-succinocarboxamide)-imidazole AMP-lyase | (2S)-2-[5-amino-1-(5-O-phosphonato-beta-D-ribosyl)imidazole-4-carboxamido]succinate <=> 5-amino-1-(5-phospho-D-ribosyl)imidazole-4-carboxamide(2-) + fumarate(2-) | intracellular | 4.3.2.2 | MHY_06590 | -
MNXR4425_i: 1-(5-Phosphoribosyl)-5-amino-4-carboxyimidazole:L-aspartate ligase (ADP-forming) | H(+) + (2S)-2-[5-amino-1-(5-O-phosphonato-beta-D-ribosyl)imidazole-4-carboxamido]succinate + ADP + phosphate <=> ATP + L-aspartate(1-) + 5-amino-1-(5-phosphonato-D-ribosyl)imidazole-4-carboxylate | intracellular | 6.3.2.6 | MHY_10290 | -
MNXR591_i: 5-carboxyamino-1-(5-phospho-D-ribosyl)imidazole carboxymutase | 5-amino-1-(5-phosphonato-D-ribosyl)imidazole-4-carboxylate <=> 5-carboxylatoamino-1-(5-O-phosphonato-D-ribosyl)imidazole(3-) | intracellular | 5.4.99.18 | MHY_10320 | -
MNXR479_i: ATP:AMP phosphotransferase | AMP + ATP <=> 2 ADP | intracellular | 2.7.4.3 | MHY_20280 | -
MNXR4527_i: Deoxyinosine:orthophosphate ribosyltransferase | hypoxanthine + 2-deoxy-alpha-D-ribose 1-phosphate(2-) <=> phosphate + 2'-deoxyinosine | intracellular | 2.4.2.1, 2.4.2.4 | MHY_28570 | -
MNXR55609_i: guanosine 3'-diphosphate 5'-triphosphate 5'-phosphohydrolase | 2 H(+) + guanosine 3',5'-bis(diphosphate) + phosphate <=> H(+) + guanosine 3'-diphosphate 5'-triphosphate + H2O | intracellular | 3.6.1.11, 3.6.1.40 | MHY_22170 or MHY_23940 | -
MNXR55610_i: ATP:GTP 3'-diphosphotransferase | H(+) + AMP + guanosine 3'-diphosphate 5'-triphosphate <=> ATP + GTP | intracellular | 2.7.6.5 | MHY_08290 | -
MNXR883_i: ATP:ADP phosphatransferase | ATP + ADP <=> ATP + ADP | intracellular | 2.4.2.12, 2.7.4.6, 3.6.4.10 | MHY_27530 | -
MNXR486_i: ATP:adenosine 5'-phosphotransferase | H(+) + AMP + ADP <=> adenosine + ATP | intracellular | 2.7.1.20, 2.7.1.74 | MHY_23110 | -
MNXR3880_i: Adenosine 5'-monophosphate phosphohydrolase | adenosine + phosphate <=> AMP + H2O | intracellular | 3.1.3.1, 3.1.3.2, 3.1.3.31, 3.1.3.5, 3.1.3.6, 3.6.1.11, 3.6.1.5, 3.6.1.9 | MHY_23110 | -
MNXR4522_i: Adenosine:phosphate alpha-D-ribosyltransferase | adenosine + phosphate <=> adenine + alpha-D-ribose 1-phosphate(2-) | intracellular | 2.4.2.1, 2.4.2.28 | MHY_28570 | -
MNXR56080_i: Adenosine ribohydrolase | H2O + adenosine <=> adenine + beta-D-ribose | intracellular | 3.2.2.1, 3.2.2.7, 3.2.2.8 | MHY_28570 | -
MNXR4526_i: inosine:phosphate alpha-D-ribosyltransferase | hypoxanthine + alpha-D-ribose 1-phosphate(2-) <=> inosine + phosphate | intracellular | 2.4.2.1, 2.4.2.15, 2.4.2.44 | MHY_28570 | -
MNXR4524_i: guanosine:phosphate alpha-D-ribosyltransferase | guanine + alpha-D-ribose 1-phosphate(2-) <=> guanosine + phosphate | intracellular | 2.4.2.1, 2.4.2.15 | MHY_28570 | -